Purine and Pyrimidine Biosynthesis in Ruminiclostridium thermocellum ATCC 27405
Subsystem of EMBL GEMs Ruminiclostridium thermocellum ATCC 27405, a genome-scale metabolic model of Ruminiclostridium thermocellum ATCC 27405. It holds 22 reactions and 22 genes.
The model file names no subsystems; reactions are grouped by the subsystem or pathway that their identifiers have in BiGG, VMH, KEGG or MetaCyc, so a group may be only a fragment of its pathway.

1. Adenylosuccinate synthase (ADSS), EC 6.3.4.4
   L-Aspartate + GTP + IMP -> N6-(1,2-Dicarboxyethyl)-AMP + GDP + 2 H+ + Phosphate  (cytosol)
   Genes: CTHE_RS16130 [WP_003511587_1]

2. Adenylsuccinate lyase (ADSL1r), EC 4.3.2.2
   N6-(1,2-Dicarboxyethyl)-AMP <-> AMP + Fumarate  (cytosol)
   Genes: purB [WP_003516273_1]

3. Adenylosuccinate lyase (ADSL2r), EC 4.3.2.2
   (S)-2-[5-Amino-1-(5-phospho-D-ribosyl)imidazole-4-carboxamido]succinate <-> 5-Amino-1-(5-Phospho-D-ribosyl)imidazole-4-carboxamide + Fumarate  (cytosol)
   Genes: purB [WP_003516273_1]

4. Phosphoribosylaminoimidazolecarboxamide formyltransferase (AICART), EC 2.1.2.3
   10-Formyltetrahydrofolate + 5-Amino-1-(5-Phospho-D-ribosyl)imidazole-4-carboxamide <-> 5-Formamido-1-(5-phospho-D-ribosyl)imidazole-4-carboxamide + 5,6,7,8-Tetrahydrofolate  (cytosol)
   Genes: purH [WP_004463626_1]

5. Phosphoribosylglycinamide formyltransferase (GARFT), EC 2.1.2.2
   10-Formyltetrahydrofolate + N1-(5-Phospho-D-ribosyl)glycinamide <-> N2-Formyl-N1-(5-phospho-D-ribosyl)glycinamide + H+ + 5,6,7,8-Tetrahydrofolate  (cytosol)
   Genes: purN [WP_004463628_1]

6. Phosphoribosylformylglycinamidine synthase (PRFGS), EC 6.3.5.3
   ATP + N2-Formyl-N1-(5-phospho-D-ribosyl)glycinamide + L-Glutamine + H2O -> ADP + 2-(Formamido)-N1-(5-phospho-D-ribosyl)acetamidine + L-Glutamate + H+ + Phosphate  (cytosol)
   Genes: CTHE_RS02875 [WP_011837867_1]

7. Phosphoribosylaminoimidazole synthase (PRAIS), EC 6.3.3.1
   ATP + 2-(Formamido)-N1-(5-phospho-D-ribosyl)acetamidine -> ADP + 5-amino-1-(5-phospho-D-ribosyl)imidazole + 2 H+ + Phosphate  (cytosol)
   Genes: WP_003517454.1

8. Phosphoribosylaminoimidazole carboxylase (AIRC2), EC 6.3.4.18
   5-amino-1-(5-phospho-D-ribosyl)imidazole + ATP + Bicarbonate -> 5-phosphoribosyl-5-carboxyaminoimidazole + ADP + H+ + Phosphate  (cytosol)
   Genes: larB [WP_003512648_1]

9. Phosphoribosylaminoimidazole carboxylase (mutase rxn) (AIRC3), EC 5.4.99.18
   5-amino-1-(5-phospho-D-ribosyl)imidazole-4-carboxylate <-> 5-phosphoribosyl-5-carboxyaminoimidazole  (cytosol)
   Genes: larB [WP_003512648_1]

10. Aspartate carbamoyltransferase (ASPCT), EC 2.1.3.2
   L-Aspartate + Carbamoyl phosphate -> N-Carbamoyl-L-aspartate + H+ + Phosphate  (cytosol)
   Genes: CTHE_RS04925 [WP_003518639_1]

11. Dihydroorotase (DHORTS), EC 3.5.2.3
   (S)-Dihydroorotate + H2O <-> N-Carbamoyl-L-aspartate + H+  (cytosol)
   Genes: CTHE_RS04920 [WP_003518637_1]

12. CTP synthase (glutamine) (CTPS2), EC 6.3.4.2
   ATP + L-Glutamine + H2O + UTP -> ADP + CTP + L-Glutamate + 2 H+ + Phosphate  (cytosol)
   Genes: pyrG [WP_003513891_1]

13. Dihydroorotic acid (menaquinone-8) (DHORD5)
   (S)-Dihydroorotate + Menaquinone 8 -> Menaquinol 8 + Orotate  (cytosol)
   Genes: CTHE_RS04895 [WP_003518626_1] and CTHE_RS04900 [WP_011837935_1]

14. Orotate phosphoribosyltransferase (ORPT), EC 2.4.2.10
   Orotidine 5'-phosphate + Diphosphate <-> Orotate + 5-Phospho-alpha-D-ribose 1-diphosphate  (cytosol)

15. Glutamine phosphoribosyldiphosphate amidotransferase (GLUPRT), EC 2.4.2.14
   L-Glutamine + H2O + 5-Phospho-alpha-D-ribose 1-diphosphate -> L-Glutamate + Diphosphate + 5-Phospho-beta-D-ribosylamine  (cytosol)
   Genes: CTHE_RS11690 [WP_003513563_1] or purF [WP_004463634_1]

16. Phosphoribosylglycinamide synthase (PRAGSr), EC 6.3.4.13
   ATP + Glycine + 5-Phospho-beta-D-ribosylamine <-> ADP + N1-(5-Phospho-D-ribosyl)glycinamide + H+ + Phosphate  (cytosol)
   Genes: purD [WP_003517447_1]

17. Dihydoorotic acid dehydrogenase  irreversible (DHORDi), EC 1.3.99.11
   (S)-Dihydroorotate + O2 -> Hydrogen peroxide + Orotate  (cytosol)
   Genes: CTHE_RS04895 [WP_003518626_1] and CTHE_RS04900 [WP_011837935_1]

18. IMP dehydrogenase (IMPD), EC 1.1.1.205
   H2O + IMP + NAD+ -> H+ + NADH + Xanthosine 5'-phosphate  (cytosol)
   Genes: CTHE_RS12240 [WP_003513376_1] or CTHE_RS03550 [WP_003520980_1]

19. GMP synthase (GMPS2), EC 6.3.5.2
   ATP + L-Glutamine + H2O + Xanthosine 5'-phosphate -> AMP + L-Glutamate + GMP + 2 H+ + Diphosphate  (cytosol)
   Genes: larE [WP_003518917_1] or guaA [WP_011837818_1]

20. Guanylate kinase  GMPdATP (GK2), EC 2.7.4.8
   DATP + GMP <-> DADP + GDP  (cytosol)
   Genes: gmk [WP_011838050_1]

21. Orotidine-5'-phosphate decarboxylase (OMPDC), EC 4.1.1.23
   H+ + Orotidine 5'-phosphate -> CO2 + UMP  (cytosol)
   Genes: pyrF [WP_003518635_1]

22. Phosphoribosylaminoimidazolesuccinocarboxamide synthase (PRASCSi), EC 6.3.2.6
   5-amino-1-(5-phospho-D-ribosyl)imidazole-4-carboxylate + L-Aspartate + ATP -> (S)-2-[5-Amino-1-(5-phospho-D-ribosyl)imidazole-4-carboxamido]succinate + ADP + H+ + Phosphate  (cytosol)
   Genes: CTHE_RS15040 [WP_003514578_1]

Genes: purB, CTHE_RS16130, purH, larB, CTHE_RS04925, pyrG, CTHE_RS04895, CTHE_RS04900, CTHE_RS04920, purN, gmk, CTHE_RS11690, purF, larE, guaA, CTHE_RS12240, CTHE_RS03550, pyrF, purD, WP_003517454.1, CTHE_RS15040, CTHE_RS02875